Core_model_1_0_0_alpha (Subasree514/Flux_Simulations): RNS
Organism: an organism or community that the file does not name
5 reactions.

reaction | equation | compartment | EC | gene rule | PMID
RS_18: Peroxynitrite isomerase Rv2717c,Cytoplasmic | Peroxynitrite → Nitrate | cytoplasm | 5.99.-.- | - | -
RS_Plant_43_X: no:gthrd,Peroxisomal | Nitrosonium + GSH ⇌ S-Nitrosoglutathione | peroxisome | - | - | -
RS_Plant_43_CP: no:gthrd,Choroplastic | Nitrosonium + GSH ⇌ S-Nitrosoglutathione | plastid | - | - | -
RS_Plant_43_C: no:gthrd,Cytoplasmic | Nitrosonium + GSH ⇌ S-Nitrosoglutathione | cytoplasm | - | - | -
RS_Plant_55_C: Repair of tyrosine radical | Tyrosine radical + H+ + SUPER-OXIDE → OXYGEN-MOLECULE + L-Tyrosine | cytoplasm | - | - | -